# De Novo Triacylglycerol Biosynthesis TG(14:0/20:3(8Z,11Z,14Z)/18:1(9Z)) (PW141612)

Organism: Mus musculus
Category: Metabolic
Propagated by homology from PW033377

## Summary
A triglyceride (TG, triacylglycerol, TAG, or triacylglyceride) is an ester derived from glycerol and three fatty acids. Triglycerides are the main constituents of body fat in humans and other animals, as well as vegetable fat. They are also present in the blood to enable the bidirectional transference of adipose fat and blood glucose from the liver, and are a major component of human skin oils. (Wikipedia) De novo biosynthesis of triglycerides is also known as the phosphatidic acid pathway, and it is mainly associated with the liver and adipose tissue. All membrane-localized enzymes are coloured dark green in the image. First, dihydroxyacetone phosphate (or glycerone phosphate) from glycolysis is used by the cytosolic enzyme glycerol-3-phosphate dehydrogenase [NAD(+)] to synthesize sn-glycerol 3-phosphate. Second, the mitochondrial outer membrane enzyme glycerol-3-phosphate acyltransferase esterifies an acyl-group to the sn-1 position of sn-glycerol 3-phosphate to form 1-acyl-sn-glycerol 3-phosphate (lysophosphatidic acid or LPA). The next three steps are localized to the endoplasmic reticulum membrane. The enzyme 1-acyl-sn-glycerol-3-phosphate acyltransferase converts LPA into phosphatidic acid (1,2-diacyl-sn-glycerol 3-phosphate) by esterifying an acyl-group to the sn-2 position of the glycerol backbone. Next, magnesium-dependent phosphatidate phosphatase catalyzes the conversion of phosphatidic acid into diacylglycerol. Last, the enzyme diacylglycerol O-acyltransferase synthesizes triacylglycerol from diacylglycerol and a fatty acyl-CoA.

## Reactions among these elements
1. Dihydroxyacetone phosphate + NADH => Glycerol 3-phosphate + NAD; catalyst: Glycerol-3-phosphate dehydrogenase [NAD(+)], cytoplasmic (Gpd1)
2. Tetradecanoyl-CoA  + Glycerol 3-phosphate => Coenzyme A + LysoPA(14:0/0:0); catalyst: Glycerol-3-phosphate acyltransferase (Gpam), glycerol-3-phosphate acyltransferase
3. LysoPA(14:0/0:0) + Dihomo-γ-Linolenoyl-CoA => Coenzyme A + PA(14:0/20:3(8Z,11Z,14Z)); catalyst: 1-Acyl-sn-glycerol-3-phosphate acyltransferase (Agpat2)
4. PA(14:0/20:3(8Z,11Z,14Z)) + Water => DG(14:0/20:3(8Z,11Z,14Z)/0:0) + Phosphate; catalyst: Phosphatidate phosphatase (Lpin1)
5. DG(14:0/20:3(8Z,11Z,14Z)/0:0) + Oleoyl-CoA => TG(14:0/20:3(8Z,11Z,14Z)/18:1(9Z)) + Coenzyme A; catalyst: Diacylglycerol O-acyltransferase

## Proteins
Glycerol-3-phosphate dehydrogenase [NAD(+)], cytoplasmic (Gpd1, P13707); Glycerol-3-phosphate dehydrogenase [NAD(+)], cytoplasmic (Gpd1, Q5DTS5); Glycerol-3-phosphate acyltransferase; 1-acyl-sn-glycerol-3-phosphate acyltransferase

## Genes in the diagram
Gpam, Agpat1, Lpin1, Dgat1

## Metabolites
Coenzyme A; DG(14:0/20:3(8Z,11Z,14Z)/0:0); Dihomo-γ-Linolenoyl-CoA; Dihydroxyacetone phosphate; Glycerol 3-phosphate; Hydrogen Ion; LysoPA(14:0/0:0); NAD; NADH; Oleoyl-CoA; PA(14:0/20:3(8Z,11Z,14Z)); Phosphate; Tetradecanoyl-CoA ; TG(14:0/20:3(8Z,11Z,14Z)/18:1(9Z)); Water